Cardiolipin Biosynthesis CL(18:2(9Z,12Z)/22:5(4Z,7Z,10Z,13Z,16Z)/22:5(4Z,7Z,10Z,13Z,16Z)/18:0) (SMP0029487, PW030364)

Organism: Homo sapiens
Category: Metabolic

Description
Cardiolipin (CL) is an important component of the inner mitochondrial membrane where it constitutes about 20% of the total lipid composition. It is essential for the optimal function of numerous enzymes that are involved in mitochondrial energy metabolism. (Wikipedia) Cardiolipin biosynthesis occurs mainly in the mitochondria, but there also exists an alternative synthesis route for CDP-diacylglycerol that takes place in the endoplasmic reticulum. This second route may supplement this pathway. All membrane-localized enzymes are coloured dark green in the image. First, dihydroxyacetone phosphate (or glycerone phosphate) from glycolysis is used by the cytosolic enzyme glycerol-3-phosphate dehydrogenase [NAD(+)] to synthesize sn-glycerol 3-phosphate. Second, the mitochondrial outer membrane enzyme glycerol-3-phosphate acyltransferase esterifies an acyl-group to the sn-1 position of sn-glycerol 3-phosphate to form 1-acyl-sn-glycerol 3-phosphate (lysophosphatidic acid or LPA). Third, the enzyme 1-acyl-sn-glycerol-3-phosphate acyltransferase converts LPA into phosphatidic acid (PA or 1,2-diacyl-sn-glycerol 3-phosphate) by esterifying an acyl-group to the sn-2 position of the glycerol backbone. PA is then transferred to the inner mitochondrial membrane to continue cardiolipin synthesis. Fourth, magnesium-dependent phosphatidate cytidylyltransferase catalyzes the conversion of PA into CDP-diacylglycerol. Fifth, CDP-diacylglycerol--glycerol-3-phosphate 3-phosphatidyltransferase synthesizes phosphatidylglycerophosphate (PGP). Sixth, phosphatidylglycerophosphatase and protein-tyrosine phosphatase dephosphorylates PGP to form phosphatidylglycerol (PG). Last, cardiolipin synthase catalyzes the synthesis of cardiolipin by transferring a phosphatidyl group from a second CDP-diacylglycerol to PG. It requires a divalent metal cation cofactor.

Steps
1. NADH + Dihydroxyacetone phosphate + Hydrogen Ion => NAD + Glycerol 3-phosphate; catalyst: Glycerol-3-phosphate dehydrogenase [NAD(+)], cytoplasmic (GPD1)
2. Linoleoyl-CoA + Glycerol 3-phosphate => Coenzyme A + LPA(18:2(9Z,12Z)/0:0); catalyst: Glycerol-3-phosphate acyltransferase 1, mitochondrial (GPAM)
3. Osbondoyl-CoA + LPA(18:2(9Z,12Z)/0:0) => Coenzyme A + PA(18:2(9Z,12Z)/22:5(4Z,7Z,10Z,13Z,16Z)); catalyst: 1-acyl-sn-glycerol-3-phosphate acyltransferase epsilon (AGPAT5)
4. PA(18:2(9Z,12Z)/22:5(4Z,7Z,10Z,13Z,16Z)) + Cytidine triphosphate => CDP-DG(18:2(9Z,12Z)/22:5(4Z,7Z,10Z,13Z,16Z)) + Pyrophosphate; catalyst: Phosphatidate cytidylyltransferase 2 (CDS2); EC 2.7.7.41
5. CDP-DG(18:2(9Z,12Z)/22:5(4Z,7Z,10Z,13Z,16Z)) + Glycerol 3-phosphate => Cytidine monophosphate + PGP(18:2(9Z,12Z)/22:5(4Z,7Z,10Z,13Z,16Z)); catalyst: CDP-diacylglycerol--glycerol-3-phosphate 3-phosphatidyltransferase, mitochondrial (PGS1); EC 2.7.8.5
6. Water + PGP(18:2(9Z,12Z)/22:5(4Z,7Z,10Z,13Z,16Z)) => PG(18:2(9Z,12Z)/22:5(4Z,7Z,10Z,13Z,16Z)) + Phosphate; catalyst: Phosphatidylglycerophosphatase and protein-tyrosine phosphatase 1 (PTPMT1)
7. CDP-DG(22:5(4Z,7Z,10Z,13Z,16Z)/18:0) + PG(18:2(9Z,12Z)/22:5(4Z,7Z,10Z,13Z,16Z)) => Cytidine monophosphate + CL(18:2(9Z,12Z)/22:5(4Z,7Z,10Z,13Z,16Z)/22:5(4Z,7Z,10Z,13Z,16Z)/18:0); catalyst: Cardiolipin synthase (CRLS1)

Linked pathways
Glycolysis via Dihydroxyacetone phosphate

Proteins
Phosphatidate cytidylyltransferase 2 (CDS2, O95674); Cardiolipin synthase (CRLS1, Q9UJA2); CDP-diacylglycerol--glycerol-3-phosphate 3-phosphatidyltransferase, mitochondrial (PGS1, Q32NB8); Glycerol-3-phosphate acyltransferase 1, mitochondrial (GPAM, Q9HCL2); Glycerol-3-phosphate dehydrogenase [NAD(+)], cytoplasmic (GPD1, P21695); Phosphatidylglycerophosphatase and protein-tyrosine phosphatase 1 (PTPMT1, Q8WUK0); 1-acyl-sn-glycerol-3-phosphate acyltransferase epsilon (AGPAT5, Q9NUQ2)

Metabolites
CDP-DG(18:2(9Z,12Z)/22:5(4Z,7Z,10Z,13Z,16Z)); CDP-DG(22:5(4Z,7Z,10Z,13Z,16Z)/18:0); CL(18:2(9Z,12Z)/22:5(4Z,7Z,10Z,13Z,16Z)/22:5(4Z,7Z,10Z,13Z,16Z)/18:0); Coenzyme A; Cytidine monophosphate; Cytidine triphosphate; Dihydroxyacetone phosphate; Glycerol 3-phosphate; Hydrogen Ion; LPA(18:2(9Z,12Z)/0:0); Linoleoyl-CoA; NAD; NADH; Osbondoyl-CoA; PA(18:2(9Z,12Z)/22:5(4Z,7Z,10Z,13Z,16Z)); PG(18:2(9Z,12Z)/22:5(4Z,7Z,10Z,13Z,16Z)); PGP(18:2(9Z,12Z)/22:5(4Z,7Z,10Z,13Z,16Z)); Phosphate; Pyrophosphate; Water

References
PMID 16678169, PMID 21173190, PMID 22409430, PMID 18238778, PMID 16460752, PMID 24549054, PMID 7772607, PMID 14702039, PMID 17974005